Nicotinate and nicotinamide metabolism in Latilactobacillus curvatus
Subsystem of Latilactobacillus_curvatus_ELA214059_testmultiplegenomes (TheMEMOLab/SalmonMicrobialGenomeAtlas_SMGA), a genome-scale metabolic model of Latilactobacillus curvatus. It holds 7 reactions and 5 genes.
The model file names no subsystems; reactions are grouped by the subsystem or pathway that their identifiers have in BiGG, VMH, KEGG or MetaCyc, so a group may be only a fragment of its pathway.

1. ATP NAD plus 2 phosphotransferase (R_rxn00077), EC 2.7.1.23
   ATP + NAD+ <=> ADP + H+ + NADP+  (cytosol)
   Genes: Latilactobacillus_curvatus_ELA214059__testmultiplegenomes.RAST.CDS.621

2. ATP nicotinamide nucleotide adenylyltransferase (R_rxn00105), EC 2.7.7.1, 2.7.7.18
   ATP + NMN => Diphosphate + NAD+  (cytosol)
   Genes: Latilactobacillus_curvatus_ELA214059__testmultiplegenomes.RAST.CDS.493

3. Nicotinamide amidohydrolase (R_rxn00938), EC 3.5.1.19, 3.5.1.4
   H2O + Nicotinamide => Ammonium + Nicotinate  (cytosol)
   Genes: Latilactobacillus_curvatus_ELA214059__testmultiplegenomes.RAST.CDS.1262

4. Nicotinate D ribonucleotide diphosphate phosphoribosyltransferase (R_rxn01265), EC 2.4.2.11
   Diphosphate + Nicotinate D-ribonucleotide <=> 5-Phospho-alpha-D-ribose 1-diphosphate + Nicotinate  (cytosol)
   Genes: Latilactobacillus_curvatus_ELA214059__testmultiplegenomes.RAST.CDS.901

5. nicotinic acid mononucleotide pyrophosphorylase (R_rxn08981), EC 2.4.2.11, 6.3.4.21
   ATP + H2O + 5-Phospho-alpha-D-ribose 1-diphosphate + Nicotinate => ADP + Phosphate + H+ + Diphosphate + Nicotinate D-ribonucleotide  (cytosol)
   Genes: Latilactobacillus_curvatus_ELA214059__testmultiplegenomes.RAST.CDS.901

6. ATP nicotinamide nucleotide adenylyltransferase (R_rxn02155), EC 2.7.7.1, 2.7.7.18
   ATP + Nicotinate D-ribonucleotide <=> Diphosphate + Deamino-NAD+  (cytosol)
   Genes: Latilactobacillus_curvatus_ELA214059__testmultiplegenomes.RAST.CDS.493

7. deamido NAD plus ammonia ligase AMP forming (R_rxn00138), EC 6.3.1.5, 6.3.5.1
   ATP + Ammonium + Deamino-NAD+ => 2 H+ + Diphosphate + NAD+ + AMP  (cytosol)
   Genes: Latilactobacillus_curvatus_ELA214059__testmultiplegenomes.RAST.CDS.900